AGORA2 Salmonella enterica subsp enterica serovar Montevideo str 42N: Aminosugar metabolism
Organism: Salmonella enterica subsp enterica serovar Montevideo str 42N
19 reactions and 29 genes.

reaction | equation | compartment | EC | gene rule | PMID
N-Acetylglucosamine Kinase | N-acetyl-D-glucosamine + ATP -> N-acetyl-D-glucosamine 6-phosphate(2-) + ADP + H+ | cytosol | 2.7.1.59 | - | -
Phosphoacetylglucosamine Mutase | N-acetyl-D-glucosamine 6-phosphate(2-) <-> N-Acetyl-D-glucosamine 1-phosphate | cytosol | 5.4.2.3 | WP_000816452.1 or SEEM42N_RS28435 | -
UDP-N-Acetylglucosamine Diphosphorylase | N-Acetyl-D-glucosamine 1-phosphate + H+ + UTP -> Diphosphate + UDP-N-acetyl-alpha-D-glucosamine(2-) | cytosol | 2.7.7.23 | 763921.3.49_5_4.peg | -
UDP-N-acetylglucosamine 2-epimerase | UDP-N-acetyl-alpha-D-glucosamine(2-) <-> UDP-N-acetyl-D-mannosamine | cytosol | 5.1.3.14 | SEEM42N_RS37405 | -
UDP-N-acetyl-D-mannosamine oxidoreductase | H2O + 2 NAD+ + UDP-N-acetyl-D-mannosamine -> 3 H+ + 2 NADH + UDP-N-acetyl-D-mannosaminouronate | cytosol | 1.1.1.336 | SEEM42N_RS37410 or WP_000011229.1 | -
UDP-N-acetyl-D-glucosamine 2-epimerase (Hydrolysis) | H2O + UDP-N-acetyl-alpha-D-glucosamine(2-) <-> N-acetyl-D-mannosamine + H+ + UDP | cytosol | 3.2.1.183, 5.1.3.14, 5.1.3.7 | SEEM42N_RS37405 | -
N-Acetyl-D-Mannosamine Kinase | N-acetyl-D-mannosamine + ATP -> N-acetyl-D-mannosamine 6-phosphate(2-) + ADP + H+ | cytosol | 2.7.1.60 | WP_000208972.1 or SEEM42N_RS26680 | -
N-acetylmannosamine 6-phosphate epimerase | N-acetyl-D-mannosamine 6-phosphate(2-) <-> N-acetyl-D-glucosamine 6-phosphate(2-) | cytosol | 5.1.3.9 | SEEM42N_RS26675 or WP_000054244.1 or WP_000054449.1 or SEEM42N_RS44950 | -
N-Acetylglucosamine-6-Phosphate Deacetylase | N-acetyl-D-glucosamine 6-phosphate(2-) + H2O -> Acetate + D-Glucosamine 6-phosphate | cytosol | 3.5.1.25 | SEEM42N_RS29715 or WP_000271186.1 | -
Glucosamine-6-Phosphate Deaminase | D-Glucosamine 6-phosphate + H2O -> D-Fructose 6-phosphate + Ammonium | cytosol | 3.5.99.6 | WP_001237059.1 or SEEM42N_RS29720 | -
Glutamine-Fructose-6-Phosphate Transaminase | D-Fructose 6-phosphate + L-glutamine -> D-Glucosamine 6-phosphate + L-glutamate | cytosol | 2.6.1.16 | 763921.3.4102.peg or 763921.3.48.peg | -
N-Acetyl-D-mannosamine 6-phosphate hydrolase | N-acetyl-D-mannosamine + phosphate <-> N-acetyl-D-mannosamine 6-phosphate(2-) + H2O | cytosol | - | WP_000830105.1 | -
UDP-N-Acetylglucosamine 4-Epimerase | UDP-N-acetyl-alpha-D-glucosamine(2-) <-> UDP-N-acetyl-D-galactosamine(2-) | cytosol | 5.1.3.7 | SEEM42N_RS33470 or (WP_001265465.1 or SEEM42N_RS33470) | -
UDP-N-acetylglucosamine acyltransferase | (R)-3-Hydroxytetradecanoyl-[acyl-carrier protein] + UDP-N-acetyl-alpha-D-glucosamine(2-) <-> acyl carrier protein + UDP-3-O-(3-hydroxytetradecanoyl)-N-acetylglucosamine | cytosol | 2.3.1.129 | WP_000565950.1 or SEEM42N_RS36920 | -
UDP-N-acetylglucosamine 1-carboxyvinyltransferase (EC 2.5.1.7) | Phosphoenolpyruvate + UDP-N-acetyl-alpha-D-glucosamine(2-) <-> phosphate + UDP-N-acetyl-3-O-(1-carboxyvinyl)-D-glucosamine | cytosol | 2.5.1.7 | SEEM42N_RS26825 or WP_000357288.1 | -
N-Acetylneuraminate lyase | N-acetylneuraminate -> N-acetyl-D-mannosamine + Pyruvate | cytosol | 4.1.3.3 | (SEEM42N_RS26665 or WP_001029667.1) or (WP_001029667.1 or SEEM42N_RS26665) | -
CDPglucose 4,6-hydro-lyase | CDPglucose -> CDP-4-dehydro-6-deoxy-D-glucose + H2O | cytosol | 4.2.1.45 | WP_001115217.1 or SEEM42N_RS33535 | -
UDPglucosamine 4-epimerase | UDP-glucosamine <-> UDP-galactosamine | cytosol | - | WP_001265465.1 or SEEM42N_RS33470 | -
Hexokinase (D-Glucosamine:ATP) | ATP + D-Glucosamine -> ADP + D-Glucosamine 6-phosphate + H+ | cytosol | 2.7.1.1, 2.7.1.8 | - | -